One subsystem of SRR9206322.asm1 (Gibbons-Lab/2021_microbiome_course_data), a genome-scale metabolic model of an organism or community that the file does not name: 33 reactions and 19 genes.
The model file names no subsystems; reactions are grouped by the subsystem or pathway that their identifiers have in BiGG, VMH, KEGG or MetaCyc, so a group may be only a fragment of its pathway.

1. D-alanine-D-alanine dipeptidase, EC 3.4.13.22
   D-Alanyl-D-alanine + H2O → 2 D-Alanine  (cytosol)
   Genes: k141_1_13

2. L-alanyl-gamma-L-glutamate peptidase, EC 3.4.13.18
   L-alanine-L-glutamate + H2O → L-Alanine + L-Glutamate  (cytosol)
   Genes: k141_26_103 or k141_43_17

3. Murein D,D-endopeptidase (murein3px4p) (periplasm)
   H2O + Two disacharide linked murein units, tripeptide crosslinked tetrapeptide (A2pm->D-ala) (middle of chain) → Two linked disacharide tetrapeptide and tripeptide murein units (uncrosslinked, middle of chain)  (periplasm)
   Genes: k141_14_138 or k141_43_34 or k141_6_27

4. Murein lytic transglycosylase (murein4p3p) (periplasm)
   Two linked disacharide tetrapeptide and tripeptide murein units (uncrosslinked, middle of chain) → N-Acetyl-D-glucosamine(anhydrous)N-Acetylmuramyl-tripeptide + N-Acetyl-D-glucosamine(anhydrous)N-Acetylmuramyl-tetrapeptide  (periplasm)
   Genes: k141_43_31 or k141_55_68 or k141_60_88

5. N-Acetyl-D-glucosamine(anhydrous)N-Acetylmuramyl-tripeptide amidase (periplasm)
   N-Acetyl-D-glucosamine(anhydrous)N-Acetylmuramyl-tripeptide + H2O → L-alanine-D-glutamate-meso-2,6-diaminoheptanedioate + N-Acetyl-D-glucosamine(anhydrous)N-Acetylmuramic acid  (periplasm)
   Genes: k141_84_20

6. Tripeptide (LalaDgluMdap) transport via ABC system (periplasm)
   L-alanine-D-glutamate-meso-2,6-diaminoheptanedioate [periplasm] + ATP [cytosol] + H2O [cytosol] → L-alanine-D-glutamate-meso-2,6-diaminoheptanedioate [cytosol] + ADP [cytosol] + H+ [cytosol] + Phosphate [cytosol]
   Genes: k141_48_12

7. UDP-N-acetylmuramate:L-alanyl-gamma-D-glutamyl-meso-diaminopimelate ligase
   L-alanine-D-glutamate-meso-2,6-diaminoheptanedioate + ATP + UDP-N-acetylmuramate → ADP + H+ + Phosphate + UDP-N-acetylmuramoyl-L-alanyl-D-gamma-glutamyl-meso-2,6-diaminopimelate  (cytosol)
   Genes: k141_77_37

8. GlcNAc-anhMurNAc transport in via proton symport (periplasm)
   N-Acetyl-D-glucosamine(anhydrous)N-Acetylmuramic acid [periplasm] + H+ [periplasm] → N-Acetyl-D-glucosamine(anhydrous)N-Acetylmuramic acid [cytosol] + H+ [cytosol]
   Genes: k141_8_10

9. N-Acetyl-D-glucosamine(anhydrous)N-Acetylmuramyl beta -1,4-N-acetylglucosaminidase
   N-Acetyl-D-glucosamine(anhydrous)N-Acetylmuramic acid + H2O → N-Acetyl-D-glucosamine + 1,6-anhydrous-N-Acetylmuramate  (cytosol)
   Genes: k141_40_31 or k141_44_55 or k141_7_55

10. N-acetylglucosamine kinase, EC 2.7.1.59
   N-Acetyl-D-glucosamine + ATP → N-Acetyl-D-glucosamine 6-phosphate + ADP + H+  (cytosol)
   Genes: k141_83_3

11. 1,6-anhydrous-N-Acetylmuramate kinase
   1,6-anhydrous-N-Acetylmuramate + ATP + H2O → N-acetylmuramate 6-phosphate + ADP + H+  (cytosol)

12. GlcNAc-anhMurNAc tripeptide transport in via proton symport (periplasm)
   N-Acetyl-D-glucosamine(anhydrous)N-Acetylmuramyl-tripeptide [periplasm] + H+ [periplasm] → N-Acetyl-D-glucosamine(anhydrous)N-Acetylmuramyl-tripeptide [cytosol] + H+ [cytosol]
   Genes: k141_8_10

13. N-Acetyl-D-glucosamine(anhydrous)N-Acetylmuramyl-tripeptide amidase
   N-Acetyl-D-glucosamine(anhydrous)N-Acetylmuramyl-tripeptide + H2O → L-alanine-D-glutamate-meso-2,6-diaminoheptanedioate + N-Acetyl-D-glucosamine(anhydrous)N-Acetylmuramic acid  (cytosol)
   Genes: k141_84_20

14. N-Acetyl-D-glucosamine(anhydrous)N-Acetylmuramyl-tripeptide beta -1,4-N-acetylglucosaminidase
   N-Acetyl-D-glucosamine(anhydrous)N-Acetylmuramyl-tripeptide + H2O → N-Acetyl-D-glucosamine + 1,6-anhydrous-N-Acetylmuramyl-tripeptide  (cytosol)
   Genes: k141_40_31 or k141_44_55 or k141_7_55

15. Anhydrous-N-Acetylmuramyl-tripeptide amidase
   1,6-anhydrous-N-Acetylmuramyl-tripeptide + H2O → L-alanine-D-glutamate-meso-2,6-diaminoheptanedioate + 1,6-anhydrous-N-Acetylmuramate  (cytosol)
   Genes: k141_84_20

16. N-Acetyl-D-glucosamine(anhydrous)N-Acetylmuramyl-tetrapeptide amidase (periplasm)
   N-Acetyl-D-glucosamine(anhydrous)N-Acetylmuramyl-tetrapeptide + H2O → L-alanine-D-glutamate-meso-2,6-diaminoheptanedioate-D-alanine + N-Acetyl-D-glucosamine(anhydrous)N-Acetylmuramic acid  (periplasm)
   Genes: k141_84_20

17. Tetrapeptide L,D-carboxypeptidase (periplasm)
   L-alanine-D-glutamate-meso-2,6-diaminoheptanedioate-D-alanine + H2O → L-alanine-D-glutamate-meso-2,6-diaminoheptanedioate + D-Alanine  (periplasm)
   Genes: k141_14_138

18. Tetrapeptide (LalaDgluMdapDala) transport via ABC system (periplasm)
   L-alanine-D-glutamate-meso-2,6-diaminoheptanedioate-D-alanine [periplasm] + ATP [cytosol] + H2O [cytosol] → L-alanine-D-glutamate-meso-2,6-diaminoheptanedioate-D-alanine [cytosol] + ADP [cytosol] + H+ [cytosol] + Phosphate [cytosol]
   Genes: k141_48_12

19. UDP-N-acetylmuramate:L-alanyl-gamma-D-glutamyl-meso-diaminopimelate-D-alanine ligase
   L-alanine-D-glutamate-meso-2,6-diaminoheptanedioate-D-alanine + ATP + UDP-N-acetylmuramate → ADP + H+ + Phosphate + UDP-N-acetylmuramoyl-L-alanyl-D-gamma-glutamyl-meso-2,6-diaminopimelate-D-alanine  (cytosol)
   Genes: k141_77_37

20. UDP-N-acetylmuramoyl-L-alanyl-D-gamma-glutamyl-meso-2,6-diaminopimelate-D-alanine L,D-carboxypeptidase
   H2O + UDP-N-acetylmuramoyl-L-alanyl-D-gamma-glutamyl-meso-2,6-diaminopimelate-D-alanine → D-Alanine + UDP-N-acetylmuramoyl-L-alanyl-D-gamma-glutamyl-meso-2,6-diaminopimelate  (cytosol)

21. N-Acetyl-D-glucosamine(anhydrous)N-Acetylmuramyl-tetrapeptide L,D-carboxypeptidase (periplasmic)
   N-Acetyl-D-glucosamine(anhydrous)N-Acetylmuramyl-tetrapeptide + H2O → D-Alanine + N-Acetyl-D-glucosamine(anhydrous)N-Acetylmuramyl-tripeptide  (periplasm)
   Genes: k141_14_138

22. GlcNAc-anhMurNAc tetrapeptide transport in via proton symport (periplasm)
   N-Acetyl-D-glucosamine(anhydrous)N-Acetylmuramyl-tetrapeptide [periplasm] + H+ [periplasm] → N-Acetyl-D-glucosamine(anhydrous)N-Acetylmuramyl-tetrapeptide [cytosol] + H+ [cytosol]
   Genes: k141_8_10

23. N-Acetyl-D-glucosamine(anhydrous)N-Acetylmuramyl-tetrapeptide amidase
   N-Acetyl-D-glucosamine(anhydrous)N-Acetylmuramyl-tetrapeptide + H2O → L-alanine-D-glutamate-meso-2,6-diaminoheptanedioate-D-alanine + N-Acetyl-D-glucosamine(anhydrous)N-Acetylmuramic acid  (cytosol)
   Genes: k141_84_20

24. N-Acetyl-D-glucosamine(anhydrous)N-Acetylmuramyl-tetrapeptide beta -1,4-N-acetylglucosaminidase
   N-Acetyl-D-glucosamine(anhydrous)N-Acetylmuramyl-tetrapeptide + H2O → N-Acetyl-D-glucosamine + 1,6-anhydrous-N-Acetylmuramyl-tetrapeptide  (cytosol)
   Genes: k141_40_31 or k141_44_55 or k141_7_55

25. Anhydrous-N-Acetylmuramyl-tetrapeptide amidase
   1,6-anhydrous-N-Acetylmuramyl-tetrapeptide + H2O → L-alanine-D-glutamate-meso-2,6-diaminoheptanedioate-D-alanine + 1,6-anhydrous-N-Acetylmuramate  (cytosol)
   Genes: k141_84_20

26. Murein D,D-endopeptidase (murein5px4p) (periplasm)
   H2O + Two disacharide linked murein units, pentapeptide crosslinked tetrapeptide (A2pm->D-ala) (middle of chain) → Two linked disacharide pentapeptide and tetrapeptide murein units (uncrosslinked, middle of chain)  (periplasm)
   Genes: k141_14_138 or k141_43_34 or k141_6_27

27. Murein D,D-endopeptidase (murein4px4px4p) (periplasm)
   H2O + Three disacharide linked murein units (tetrapeptide crosslinked tetrapeptide (A2pm->D-ala) & tetrapeptide corsslinked tetrapeptide (A2pm->D-ala)) (middle of chain) → Three disacharide linked murein units (tetrapeptide crosslinked tetrapeptide (A2pm->D-ala), one uncrosslinked tetrapaptide) (middle of chain)  (periplasm)
   Genes: k141_14_138 or k141_43_34 or k141_6_27

28. Murein lytic transglycosylase (murein4px4p4p) (periplasm)
   Three disacharide linked murein units (tetrapeptide crosslinked tetrapeptide (A2pm->D-ala), one uncrosslinked tetrapaptide) (middle of chain) → N-Acetyl-D-glucosamine(anhydrous)N-Acetylmuramyl-tetrapeptide + Two disacharide linked murein units, tetrapeptide corsslinked tetrapeptide (A2pm->D-ala) (middle of chain)  (periplasm)
   Genes: k141_43_31 or k141_55_68 or k141_60_88

29. Murein D,D-endopeptidase (murein4px4p) (periplasm)
   H2O + Two disacharide linked murein units, tetrapeptide corsslinked tetrapeptide (A2pm->D-ala) (middle of chain) → Two linked disacharide tetrapeptide murein units (uncrosslinked, middle of chain)  (periplasm)
   Genes: k141_14_138 or k141_43_34 or k141_6_27

30. Murein lytic transglycosylase (murein4p4p) (periplasm)
   Two linked disacharide tetrapeptide murein units (uncrosslinked, middle of chain) → 2 N-Acetyl-D-glucosamine(anhydrous)N-Acetylmuramyl-tetrapeptide  (periplasm)
   Genes: k141_43_31 or k141_55_68 or k141_60_88

31. Murein L,D-endopeptidase (murein3px3p) (periplasm)
   H2O + Two disacharide linked murein units, tripeptide crosslinked tripeptide (A2pm->A2pm) (middle of chain) → Two linked disacharide tripeptide murein units (uncrosslinked, middle of chain)  (periplasm)
   Genes: k141_43_34 or k141_65_9 or k141_82_3

32. Murein lytic transglycosylase (murein3p3p) (periplasm)
   Two linked disacharide tripeptide murein units (uncrosslinked, middle of chain) → 2 N-Acetyl-D-glucosamine(anhydrous)N-Acetylmuramyl-tripeptide  (periplasm)
   Genes: k141_43_31 or k141_55_68 or k141_60_88

33. Murein L,D-endopeptidase (murein5px3p) (periplasm)
   H2O + Two disacharide linked murein units, pentapeptide corsslinked tripeptide (A2pm->A2pm) (middle of chain) → Two linked disacharide pentapeptide and tripeptide murein units (uncrosslinked, middle of chain)  (periplasm)
   Genes: k141_43_34 or k141_65_9 or k141_82_3

Genes: k141_48_12, k141_14_138, k141_83_3, k141_84_20, k141_40_31, k141_44_55, k141_7_55, k141_8_10, k141_1_13, k141_26_103, k141_43_17, k141_43_34, k141_6_27, k141_65_9, k141_82_3, k141_43_31, k141_55_68, k141_60_88, k141_77_37

Subsystem: Murein Recycling